Sphingoglycolipid metabolism in Saccharomyces cerevisiae S288C
Subsystem of iFF708 (Sophlechim/Modelagem-in-silico-de-plataformas-microbianas-em-escala-gen-mica), a genome-scale metabolic model of Saccharomyces cerevisiae S288C. It holds 18 reactions and 14 genes.

- palmitoyl-CoA_C37H66N7O17P3S + L-serine_C3H7NO3 -> 3-dehydrosphinganine_C18H37NO2 + coenzyme A_C21H36N7O16P3S + CO2_CO2 in the cytosol. Serine palmitoyltransferase 1 (EC 2.3.1.50), encoded by LCB1.
- NADPH_C21H30N7O17P3 + 3-dehydrosphinganine_C18H37NO2 -> NADP(+)_C21H28N7O17P3 + sphinganine_C18H39NO2 in the cytosol. 3-ketodihydrosphingosine reductase TSC10 (EC 1.1.1.102), encoded by TSC10.
- ATP_C10H16N5O13P3 + sphinganine_C18H39NO2 -> ADP_C10H15N5O10P2 + sphinganine 1-phosphate_C18H40NO5P in the cytosol. Sphingoid long chain base kinase 5 (EC 2.7.1.91), encoded by LCB5.
- sphinganine 1-phosphate_C18H40NO5P -> phosphate_H3O4P + sphinganine_C18H39NO2 in the cytosol. Sphingosine-1-phosphate phosphatase 1 (EC 3.1.3.-), encoded by LCB3.
- ATP_C10H16N5O13P3 + sphinganine_C18H39NO2 -> ADP_C10H15N5O10P2 + sphinganine 1-phosphate_C18H40NO5P in the cytosol. Sphingoid long chain base kinase 4 (EC 2.7.1.91), encoded by LCB4.
- sphinganine 1-phosphate_C18H40NO5P -> phosphate_H3O4P + sphinganine_C18H39NO2 in the cytosol. Dihydrosphingosine 1-phosphate phosphatase (EC 3.1.3.-), encoded by YSR3.
- NADPH_C21H30N7O17P3 + oxygen + sphinganine_C18H39NO2 -> phytosphingosine_C18H39NO3 + NADP(+)_C21H28N7O17P3 in the cytosol. Sphingolipid C4-hydroxylase SUR2 (EC 1.-.-.-), encoded by SUR2.
- phytosphingosine_C18H39NO3 + ATP_C10H16N5O13P3 -> phytosphingosine 1-phosphate_C18H40NO6P + ADP_C10H15N5O10P2 in the cytosol. Sphingoid long chain base kinase 5 (EC 2.7.1.91), encoded by LCB5.
- phytosphingosine_C18H39NO3 + C260-CoA -> coenzyme A_C21H36N7O16P3S + Ceramide-2 in the cytosol. Ceramide synthase, no gene assigned.
- NADPH_C21H30N7O17P3 + oxygen + Ceramide-2 -> NADP(+)_C21H28N7O17P3 + Ceramide-3 in the cytosol. Inositolphosphorylceramide-B C-26 hydroxylase (EC 1.-.-.-), encoded by SCS7.
- 1-phosphatidyl-1D-myo-inositols_C11H17O13PR2 + Ceramide-3 -> inositol-phosphoryl-ceramide in the cytosol. Aureobasidin A resistance protein, encoded by AUR1.
- GDP-mannose_C16H25N5O16P2 + inositol-phosphoryl-ceramide -> mannose-inositol-P-ceramide in the cytosol. Mannosyl phosphorylinositol ceramide synthase regulatory protein CSG2, encoded by CSG2.
- mannose-inositol-P-ceramide + 1-phosphatidyl-1D-myo-inositols_C11H17O13PR2 -> inositol-mannose-P-inositol-P-ceramide in the cytosol. Inositolphosphotransferase 1 (EC 2.-.-.-), encoded by IPT1.
- GDP-mannose_C16H25N5O16P2 + inositol-phosphoryl-ceramide -> mannose-inositol-P-ceramide in the cytosol. Mannosyl phosphorylinositol ceramide synthase SUR1 (EC 2.4.-.-), encoded by SUR1.
- phytosphingosine_C18H39NO3 + C240-CoA -> coenzyme A_C21H36N7O16P3S + Ceramide-2 in the cytosol. Ceramide synthase, no gene assigned.
- phytosphingosine_C18H39NO3 + ATP_C10H16N5O13P3 -> phytosphingosine 1-phosphate_C18H40NO6P + ADP_C10H15N5O10P2 in the cytosol. Sphingoid long chain base kinase 4 (EC 2.7.1.91), encoded by LCB4.
- sphinganine 1-phosphate_C18H40NO5P -> C16 aldehydes + ethanolamine phosphate_C2H8NO4P in the cytosol. Sphingosine-1-phosphate lyase (EC 4.1.2.27), encoded by DPL1.
- palmitoyl-CoA_C37H66N7O17P3S + L-serine_C3H7NO3 -> 3-dehydrosphinganine_C18H37NO2 + coenzyme A_C21H36N7O16P3S + CO2_CO2 in the cytosol. Serine palmitoyltransferase 2 (EC 2.3.1.50), encoded by LCB2.